# Cardiolipin Biosynthesis CL(a-13:0/i-14:0/16:0/i-16:0) (PW591289)

Organism: Bos taurus
Category: Metabolic
Propagated by homology from PW396962

## Description
Cardiolipin (CL) is an important component of the inner mitochondrial membrane where it constitutes about 20% of the total lipid composition. It is essential for the optimal function of numerous enzymes that are involved in mitochondrial energy metabolism (Wikipedia). Cardiolipin biosynthesis occurs mainly in the mitochondria, but there also exists an alternative synthesis route for CDP-diacylglycerol that takes place in the endoplasmic reticulum. This second route may supplement this pathway. All membrane-localized enzymes are coloured dark green in the image. First, dihydroxyacetone phosphate (or glycerone phosphate) from glycolysis is used by the cytosolic enzyme glycerol-3-phosphate dehydrogenase [NAD(+)] to synthesize sn-glycerol 3-phosphate. Second, the mitochondrial outer membrane enzyme glycerol-3-phosphate acyltransferase esterifies an acyl-group to the sn-1 position of sn-glycerol 3-phosphate to form 1-acyl-sn-glycerol 3-phosphate (lysophosphatidic acid or LPA). Third, the enzyme 1-acyl-sn-glycerol-3-phosphate acyltransferase converts LPA into phosphatidic acid (PA or 1,2-diacyl-sn-glycerol 3-phosphate) by esterifying an acyl-group to the sn-2 position of the glycerol backbone. PA is then transferred to the inner mitochondrial membrane to continue cardiolipin synthesis. Fourth, magnesium-dependent phosphatidate cytidylyltransferase catalyzes the conversion of PA into CDP-diacylglycerol. Fifth, CDP-diacylglycerol--glycerol-3-phosphate 3-phosphatidyltransferase synthesizes phosphatidylglycerophosphate (PGP). Sixth, phosphatidylglycerophosphatase and protein-tyrosine phosphatase dephosphorylates PGP to form phosphatidylglycerol (PG). Last, cardiolipin synthase catalyzes the synthesis of cardiolipin by transferring a phosphatidyl group from a second CDP-diacylglycerol to PG. It requires a divalent metal cation cofactor.

## Proteins
Glycerol-3-phosphate dehydrogenase [NAD(+)], cytoplasmic (GPD1, Q5EA88); Glycerol-3-phosphate dehydrogenase [NAD(+)], cytoplasmic (GPD1, Q2HJE6); Phosphatidate cytidylyltransferase 2 (CDS2, A0JNC1); CDP-diacylglycerol--glycerol-3-phosphate 3-phosphatidyltransferase, mitochondrial (PGS1, Q2KJ28); Glycerol-3-phosphate acyltransferase; 1-Acyl-sn-glycerol-3-phosphate acyltransferase epsilon; Phosphatidylglycerophosphatase and protein-tyrosine phosphatase 1; Cardiolipin synthase

## Genes in the diagram
GPAM, AGPAT4, PTPMT1, CRLS1

## Metabolites
Anteisotridecanoyl-CoA; CDP-DG(a-13:0/i-14:0); Coenzyme A; Cytidine monophosphate; Cytidine triphosphate; Dihydroxyacetone phosphate; Glycerol 3-phosphate; Hydrogen Ion; Isotetradecanoyl-CoA; LysoPA(a-13:0/0:0); NAD; NADH; PA(a-13:0/i-14:0); PG(16:0/16:0); PGP(a-13:0/i-14:0); Phosphate; Pyrophosphate; Water

## Reactions among these elements
1. Dihydroxyacetone phosphate + NADH => Glycerol 3-phosphate + NAD; enzyme: Glycerol-3-phosphate dehydrogenase [NAD(+)], cytoplasmic (GPD1)
2. Anteisotridecanoyl-CoA + Glycerol 3-phosphate => Coenzyme A + LysoPA(a-13:0/0:0); enzyme: Glycerol-3-phosphate acyltransferase
3. LysoPA(a-13:0/0:0) + Isotetradecanoyl-CoA => PA(a-13:0/i-14:0) + Coenzyme A; enzyme: 1-Acyl-sn-glycerol-3-phosphate acyltransferase epsilon
4. Cytidine triphosphate + PA(a-13:0/i-14:0) => Pyrophosphate + CDP-DG(a-13:0/i-14:0); enzyme: Phosphatidate cytidylyltransferase 2
5. CDP-DG(a-13:0/i-14:0) + Glycerol 3-phosphate => PGP(a-13:0/i-14:0) + Cytidine monophosphate; enzyme: CDP-diacylglycerol--glycerol-3-phosphate 3-phosphatidyltransferase, mitochondrial